Fructose and mannose metabolism in Limosilactobacillus reuteri
Subsystem of Lactobacillus reuteri strain 117w (Tjmoutinho/Lactobacillus), a genome-scale metabolic model of Limosilactobacillus reuteri. It holds 7 reactions and 7 genes.
The model file names no subsystems; reactions are grouped by the subsystem or pathway that their identifiers have in BiGG, VMH, KEGG or MetaCyc, so a group may be only a fragment of its pathway.

1. D-Glucitol:NAD+ 2-oxidoreductase (rxn00634_c), EC 1.1.1.124, 1.1.1.138, 1.1.1.14
   NAD + Sorbitol ⇌ NADH + H+ + D-Fructose  (cytosol)
   Genes: 1598_._323_._peg_._709

2. ATP:D-fructose 1-phosphotransferase (rxn00627_c), EC 2.7.1.3
   ATP + D-Fructose ⇌ ADP + H+ + D-fructose-1-phosphate  (cytosol)
   Genes: 1598_._323_._peg_._186

3. ATP:D-fructose-1-phosphate 6-phosphotransferase (rxn01492_c), EC 2.7.1.56
   ATP + D-fructose-1-phosphate ⇌ ADP + H+ + D-fructose-1,6-bisphosphate  (cytosol)
   Genes: 1598_._323_._peg_._622

4. D-Fructose 1-phosphate D-glyceraldehyde-3-phosphate-lyase (rxn01870_c), EC 4.1.2.13
   D-fructose-1-phosphate ⇌ Glycerone-phosphate + D-Glyceraldehyde  (cytosol)
   Genes: 1598_._323_._peg_._2244

5. L-Rhamnulose-1-phosphate lactaldehyde-lyase (rxn01621_c), EC 4.1.2.19
   L-Rhamnulose 1-phosphate ⇌ Glycerone-phosphate + L-Lactaldehyde  (cytosol)
   Genes: 1598_._323_._peg_._856

6. ATP:D-glyceraldehyde 3-phosphotransferase (rxn00780_c), EC 2.7.1.28
   ATP + D-Glyceraldehyde ⇌ ADP + H+ + Glyceraldehyde3-phosphate  (cytosol)
   Genes: 1598_._323_._peg_._1603

7. D-Mannose 6-phosphate 1,6-phosphomutase (rxn01329_c), EC 5.4.2.8
   D-mannose-6-phosphate ⇌ D-Mannose1-phosphate  (cytosol)
   Genes: 1598_._323_._peg_._298